arsenic detoxification (mammals) in Escherichia coli str. K-12 substr. MG1655
Subsystem of iML1515 with pDNA synthesis and sink reactions. (Gotsmy/FBA-Hyb), a genome-scale metabolic model of Escherichia coli str. K-12 substr. MG1655. It holds 1 reaction.
The model file names no subsystems; reactions are grouped by the subsystem or pathway that their identifiers have in BiGG, VMH, KEGG or MetaCyc, so a group may be only a fragment of its pathway.

Boundary reactions, extracellular space, leaves the system: Arsenite.